One subsystem of allOutput (diCenzo-GC/S_meliloti_pSymA_swapping), a genome-scale metabolic model of an organism or community that the file does not name: 16 reactions and 27 genes.
The model file names no subsystems; reactions are grouped by the subsystem or pathway that their identifiers have in BiGG, VMH, KEGG or MetaCyc, so a group may be only a fragment of its pathway.

- ATP + PRPP => PPi + Phosphoribosyl-ATP in the cytosol. 1-(5-Phospho-D-ribosyl)-ATP:pyrophosphate phosphoribosyl-transferase (EC 2.4.2.17), encoded by (smc00917 and smc00918) or ((smc00917 and smc00918)).
- H2O + Phosphoribosyl-ATP => PPi + Phosphoribosyl-AMP in the cytosol. Phosphoribosyl-ATP pyrophosphohydrolase (EC 3.6.1.31), encoded by (smc02568 and smc01004) or ((smc02568 and smc01004)).
- H2O + Phosphoribosyl-AMP <=> phosphoribosylformiminoaicar-phosphate in the cytosol. 1-(5-phospho-D-ribosyl)-AMP 1,6-hydrolase (EC 3.5.4.19), encoded by (smc02568 and smc01004) or ((smc02568 and smc01004)).
- phosphoribosylformiminoaicar-phosphate <=> phosphoribulosylformimino-AICAR-phosphate in the cytosol. N-(5'-Phospho-D-ribosylformimino)-5-amino-1- (EC 5.3.1.16), encoded by smc02570 or (smc02570).
- L-Glutamine + phosphoribulosylformimino-AICAR-phosphate => H+ + L-Glutamate + D-erythro-imidazol-glycerol-phosphate + AICAR in the cytosol. Imidazole-glycerol-3-phosphate synthase (EC 2.4.2.-, 4.1.3.-, 4.3.2.10), encoded by (smc02569 and smc02572) or ((smc02569 and smc02572)).
- H2O + N-Formyl-L-glutamate <=> L-Glutamate + Formate in the cytosol. N-Formyl-L-glutamate amidohydrolase (EC 3.5.1.68), encoded by Annotation_Ak83.CDS.10353 or ((Annotation_Ak83.CDS.7892 or Annotation_Ak83.CDS.7891 or Annotation_Ak83.CDS.362)).
- 2-Oxoglutarate + L-histidinol-phosphate <=> L-Glutamate + imidazole acetol-phosphate in the cytosol. 5-Amino-2-oxopentanoate:2-oxoglutarate aminotransferase (EC 2.6.1.9), encoded by (smc03885 and (smc02393 or smc00710)) or ((smc03885 and (smc02393 or smc00710))).
- D-erythro-imidazol-glycerol-phosphate => H2O + imidazole acetol-phosphate in the cytosol. D-erythro-1-(Imidazol-4-yl)glycerol 3-phosphate hydro-lyase (EC 4.2.1.19), encoded by smc02574 or (smc02574).
- H2O + 4-Imidazolone-5-propanoate => N-Formimino-L-glutamate in the cytosol. 4-imidazolone-5-propanoate amidohydrolase (EC 3.5.2.7), encoded by Annotation_Ak83.CDS.10351.
- H2O + N-Formimino-L-glutamate <=> NH3 + N-Formyl-L-glutamate in the cytosol. N-Formimino-L-glutamate iminohydrolase (EC 3.5.3.13), encoded by smc00673 or (smc00673).
- 4-Imidazolone-5-propanoate <=> H2O + Urocanate in the cytosol. 4,5-Dihydro-4-oxo-5-imidazolepropanoate hydro-lyase (EC 4.2.1.49), encoded by Annotation_Ak83.CDS.10354.
- H2O + L-histidinol-phosphate => H+ + Phosphate + L-Histidinol in the cytosol. L-Histidinol-phosphate phosphohydrolase (EC 3.1.3.15), encoded by (smc04042) or ((smc04042)).
- NAD + L-Histidinol <=> NADH + H+ + L-Histidinal in the cytosol. L-Histidinol:NAD+ oxidoreductase (EC 1.1.1.23), encoded by (smc02307) or ((smc02307)).
- NAD + H2O + L-Histidinal => NADH + 2 H+ + L-Histidine in the cytosol. L-Histidinal:NAD+ oxidoreductase (EC 1.1.1.23), encoded by (smc02307) or ((smc02307)).
- L-Histidine => NH3 + Urocanate in the cytosol. L-Histidine ammonia-lyase (EC 4.3.1.3), encoded by (Annotation_Ak83.CDS.10352 or smc00669 or Annotation_Ak83.CDS.7847) or ((smc00669)).
- NAD + H2O + Imidazole acetaldehyde => NADH + 2 H+ + 4-Imidazoleacetate in the cytosol. Imidazole acetaldehyde:NAD+ oxidoreductase (EC 1.2.1.3), encoded by (Annotation_Ak83.CDS.8946 or Annotation_Ak83.CDS.7950) or ((Annotation_Ak83.CDS.8088 or Annotation_Ak83.CDS.9067)).

Genes: Annotation_Ak83.CDS.10353, Annotation_Ak83.CDS.7892, Annotation_Ak83.CDS.7891, Annotation_Ak83.CDS.362, smc00917, smc00918, smc02307, Annotation_Ak83.CDS.10352, smc00669, Annotation_Ak83.CDS.7847, smc00673, Annotation_Ak83.CDS.10351, Annotation_Ak83.CDS.10354, smc04042, smc03885, smc02393, smc00710, smc02574, smc02568, smc01004, Annotation_Ak83.CDS.8946, Annotation_Ak83.CDS.7950, Annotation_Ak83.CDS.8088, Annotation_Ak83.CDS.9067, smc02569, smc02572, smc02570

Subsystem: Histidine metabolism